One subsystem of Post-synaptic neuron GSMM (SchroederLabWSU/ecMMU1868-TPS), a genome-scale metabolic model of Mus musculus: 2837 reactions and 84 genes (part 11 of 19).

1657. Beta oxidation of long chain fatty acid
   CoA [mitochondrion] + (4Z,7Z,10Z,13Z,16Z)-Docosapentaenoyl Coenzyme A [mitochondrion] + H2O [mitochondrion] + NAD+ [mitochondrion] + Oxygen [mitochondrion] + 516.832 prot_Q07417 [cytoplasm] → Acetyl Coenzyme A [mitochondrion] + Hydrogen Peroxide [mitochondrion] + H+ [mitochondrion] + NADH [mitochondrion] + Eicosa-5,8,11,14,17-All-Cis-Pentaenoyl Coenzyme A [mitochondrion]
   Genes: Acads

1658. Beta oxidation of long chain fatty acid
   CoA [mitochondrion] + (4Z,7Z,10Z,13Z,16Z)-Docosapentaenoyl Coenzyme A [mitochondrion] + H2O [mitochondrion] + NAD+ [mitochondrion] + Oxygen [mitochondrion] + 47.3706 prot_Q8BJT5 [cytoplasm] → Acetyl Coenzyme A [mitochondrion] + Hydrogen Peroxide [mitochondrion] + H+ [mitochondrion] + NADH [mitochondrion] + Eicosa-5,8,11,14,17-All-Cis-Pentaenoyl Coenzyme A [mitochondrion]
   Genes: Acadm

1659. Fatty Acid Beta Oxidation (C22:5->C22:6), Mitochondrial
   (4Z,7Z,10Z,13Z,16Z)-Docosapentaenoyl Coenzyme A [mitochondrion] + FAD [mitochondrion] + 101.989 prot_B1AR28 [cytoplasm] → 2,4,7,10,13,16-Docosahexenoyl Coenzyme A [mitochondrion] + FADH2 [mitochondrion]
   Genes: Acadvl

1660. Fatty Acid Beta Oxidation (C22:6->C22:5), Mitochondrial
   2,4,7,10,13,16-Docosahexenoyl Coenzyme A [mitochondrion] + H+ [mitochondrion] + NADPH [mitochondrion] + 3.09874 prot_Q4FJK0 [cytoplasm] → 3,7,10,13,16-Docosapentenoyl Coenzyme A [mitochondrion] + NADP+ [mitochondrion]
   Genes: Decr1

1661. Isomerization (C22:5), Mitochondrial
   3,7,10,13,16-Docosapentenoyl Coenzyme A [mitochondrion] + 0.014322 prot_A0A3Q4EC00 [cytoplasm] → 2,7,10,13,16-Docosapentenoyl Coenzyme A [mitochondrion]
   Genes: Eci1

1662. Fatty Acid Beta Oxidation (C22:5->C20:4), Mitochondrial
   2,7,10,13,16-Docosapentenoyl Coenzyme A [mitochondrion] + CoA [mitochondrion] + H2O [mitochondrion] + NAD+ [mitochondrion] + 0.000219595 prot_A0A0G2JER1 [cytoplasm] + 0.00405221 prot_Q8BMS1 [cytoplasm] → Acetyl Coenzyme A [mitochondrion] + 5,8,11,14-Eicosatetraenoyl Coenzyme A [mitochondrion] + H+ [mitochondrion] + NADH [mitochondrion]
   Genes: Hadha and Hadhb

1663. Fatty Acid Beta Oxidation (C20:4->C18:4), Mitochondrial
   CoA [mitochondrion] + 5,8,11,14-Eicosatetraenoyl Coenzyme A [mitochondrion] + FAD [mitochondrion] + H2O [mitochondrion] + NAD+ [mitochondrion] + 0.000219595 prot_A0A0G2JER1 [cytoplasm] + 0.00336015 prot_B1AR28 [cytoplasm] + 0.00405221 prot_Q8BMS1 [cytoplasm] → 3,6,9,12-Octadecatetraenoyl Coenzyme A [mitochondrion] + Acetyl Coenzyme A [mitochondrion] + FADH2 [mitochondrion] + H+ [mitochondrion] + NADH [mitochondrion]
   Genes: Acadvl and Hadha and Hadhb

1664. Isomerization of (C18:4), Mitochondrial
   3,6,9,12-Octadecatetraenoyl Coenzyme A [mitochondrion] + 0.014322 prot_A0A3Q4EC00 [cytoplasm] → 2,6,9,12-Octadecatetraenoyl Coenzyme A [mitochondrion]
   Genes: Eci1

1665. Fatty Acid Beta Oxidation (C18:4->C16:3), Mitochondrial
   2,6,9,12-Octadecatetraenoyl Coenzyme A [mitochondrion] + CoA [mitochondrion] + H2O [mitochondrion] + NAD+ [mitochondrion] + 0.000219595 prot_A0A0G2JER1 [cytoplasm] + 0.00405221 prot_Q8BMS1 [cytoplasm] → 4,7,10-Hexadecatrienoyl Coenzyme A [mitochondrion] + Acetyl Coenzyme A [mitochondrion] + H+ [mitochondrion] + NADH [mitochondrion]
   Genes: Hadha and Hadhb

1666. Enoyl Coenzyme A Hydratase
   10 CoA [mitochondrion] + (4Z,7Z,10Z,13Z,16Z)-Docosapentaenoyl Coenzyme A [mitochondrion] + 5 FAD [mitochondrion] + 10 H2O [mitochondrion] + 10 NAD+ [mitochondrion] + 0.0135787 prot_Q8VCH0 [cytoplasm] → 11 Acetyl Coenzyme A [mitochondrion] + 5 FADH2 [mitochondrion] + 10 H+ [mitochondrion] + 10 NADH [mitochondrion]
   Genes: Acaa1b

1667. Enoyl Coenzyme A Hydratase
   10 CoA [mitochondrion] + (4Z,7Z,10Z,13Z,16Z)-Docosapentaenoyl Coenzyme A [mitochondrion] + 5 FAD [mitochondrion] + 10 H2O [mitochondrion] + 10 NAD+ [mitochondrion] + 1.53423 prot_Q3UKH3 [cytoplasm] → 11 Acetyl Coenzyme A [mitochondrion] + 5 FADH2 [mitochondrion] + 10 H+ [mitochondrion] + 10 NADH [mitochondrion]
   Genes: Acaa2

1668. Enoyl Coenzyme A Hydratase
   10 CoA [mitochondrion] + (4Z,7Z,10Z,13Z,16Z)-Docosapentaenoyl Coenzyme A [mitochondrion] + 5 FAD [mitochondrion] + 10 H2O [mitochondrion] + 10 NAD+ [mitochondrion] + 0.124808 prot_Q8BTY0 [cytoplasm] → 11 Acetyl Coenzyme A [mitochondrion] + 5 FADH2 [mitochondrion] + 10 H+ [mitochondrion] + 10 NADH [mitochondrion]
   Genes: Acad9

1669. Enoyl Coenzyme A Hydratase
   10 CoA [mitochondrion] + (4Z,7Z,10Z,13Z,16Z)-Docosapentaenoyl Coenzyme A [mitochondrion] + 5 FAD [mitochondrion] + 10 H2O [mitochondrion] + 10 NAD+ [mitochondrion] + 1.87659 prot_A2AFQ2 [cytoplasm] → 11 Acetyl Coenzyme A [mitochondrion] + 5 FADH2 [mitochondrion] + 10 H+ [mitochondrion] + 10 NADH [mitochondrion]
   Genes: Hsd17b10

1670. Enoyl Coenzyme A Hydratase
   10 CoA [mitochondrion] + (4Z,7Z,10Z,13Z,16Z)-Docosapentaenoyl Coenzyme A [mitochondrion] + 5 FAD [mitochondrion] + 10 H2O [mitochondrion] + 10 NAD+ [mitochondrion] + 1.82078 prot_B1AR28 [cytoplasm] → 11 Acetyl Coenzyme A [mitochondrion] + 5 FADH2 [mitochondrion] + 10 H+ [mitochondrion] + 10 NADH [mitochondrion]
   Genes: Acadvl

1671. Enoyl Coenzyme A Hydratase
   10 CoA [mitochondrion] + (4Z,7Z,10Z,13Z,16Z)-Docosapentaenoyl Coenzyme A [mitochondrion] + 5 FAD [mitochondrion] + 10 H2O [mitochondrion] + 10 NAD+ [mitochondrion] + 0.00405221 prot_Q8BMS1 [cytoplasm] → 11 Acetyl Coenzyme A [mitochondrion] + 5 FADH2 [mitochondrion] + 10 H+ [mitochondrion] + 10 NADH [mitochondrion]
   Genes: Hadha

1672. Enoyl Coenzyme A Hydratase
   10 CoA [mitochondrion] + (4Z,7Z,10Z,13Z,16Z)-Docosapentaenoyl Coenzyme A [mitochondrion] + 5 FAD [mitochondrion] + 10 H2O [mitochondrion] + 10 NAD+ [mitochondrion] + 71.26 prot_A0A0R4J083 [cytoplasm] → 11 Acetyl Coenzyme A [mitochondrion] + 5 FADH2 [mitochondrion] + 10 H+ [mitochondrion] + 10 NADH [mitochondrion]
   Genes: Acadl

1673. Enoyl Coenzyme A Hydratase
   10 CoA [mitochondrion] + (4Z,7Z,10Z,13Z,16Z)-Docosapentaenoyl Coenzyme A [mitochondrion] + 5 FAD [mitochondrion] + 10 H2O [mitochondrion] + 10 NAD+ [mitochondrion] + 47.3706 prot_Q8BJT5 [cytoplasm] → 11 Acetyl Coenzyme A [mitochondrion] + 5 FADH2 [mitochondrion] + 10 H+ [mitochondrion] + 10 NADH [mitochondrion]
   Genes: Acadm

1674. Enoyl Coenzyme A Hydratase
   10 CoA [mitochondrion] + (4Z,7Z,10Z,13Z,16Z)-Docosapentaenoyl Coenzyme A [mitochondrion] + 5 FAD [mitochondrion] + 10 H2O [mitochondrion] + 10 NAD+ [mitochondrion] + 0.00154275 prot_Q8BH95 [cytoplasm] → 11 Acetyl Coenzyme A [mitochondrion] + 5 FADH2 [mitochondrion] + 10 H+ [mitochondrion] + 10 NADH [mitochondrion]
   Genes: Echs1

1675. Enoyl Coenzyme A Hydratase
   10 CoA [mitochondrion] + (4Z,7Z,10Z,13Z,16Z)-Docosapentaenoyl Coenzyme A [mitochondrion] + 5 FAD [mitochondrion] + 10 H2O [mitochondrion] + 10 NAD+ [mitochondrion] + 0.54371 prot_A0A0G2JER1 [cytoplasm] → 11 Acetyl Coenzyme A [mitochondrion] + 5 FADH2 [mitochondrion] + 10 H+ [mitochondrion] + 10 NADH [mitochondrion]
   Genes: Hadhb

1676. Enoyl Coenzyme A Hydratase
   10 CoA [mitochondrion] + (4Z,7Z,10Z,13Z,16Z)-Docosapentaenoyl Coenzyme A [mitochondrion] + 5 FAD [mitochondrion] + 10 H2O [mitochondrion] + 10 NAD+ [mitochondrion] + 0.00526876 prot_Q61425 [cytoplasm] → 11 Acetyl Coenzyme A [mitochondrion] + 5 FADH2 [mitochondrion] + 10 H+ [mitochondrion] + 10 NADH [mitochondrion]
   Genes: Hadh

1677. Transport into the mitochondria (carnitine) (reversible)
   4Z,7Z,10Z,13Z,16Z-Docosapentaenoylcarnitine [mitochondrion] + 0.984743 prot_Q7TPW6 [cytoplasm] → 4Z,7Z,10Z,13Z,16Z-Docosapentaenoylcarnitine [cytoplasm]
   Genes: Slc25a20

1678. Transport into the mitochondria (carnitine)
   4Z,7Z,10Z,13Z,16Z-Docosapentaenoylcarnitine [cytoplasm] + 0.984743 prot_Q7TPW6 [cytoplasm] → 4Z,7Z,10Z,13Z,16Z-Docosapentaenoylcarnitine [mitochondrion]
   Genes: Slc25a20

1679. Transport into the mitochondria (carnitine) (reversible)
   7Z,10Z,13Z,16Z,19Z-Docosapentaenoylcarnitine [mitochondrion] + 0.984743 prot_Q7TPW6 [cytoplasm] → 7Z,10Z,13Z,16Z,19Z-Docosapentaenoylcarnitine [cytoplasm]
   Genes: Slc25a20

1680. Transport into the mitochondria (carnitine)
   7Z,10Z,13Z,16Z,19Z-Docosapentaenoylcarnitine [cytoplasm] + 0.984743 prot_Q7TPW6 [cytoplasm] → 7Z,10Z,13Z,16Z,19Z-Docosapentaenoylcarnitine [mitochondrion]
   Genes: Slc25a20

1681. Beta oxidation  fatty acid
   5 CoA [mitochondrion] + 4 FAD [mitochondrion] + 5 H2O [mitochondrion] + 5 NAD+ [mitochondrion] + (2E)-Octadecenoyl Coenzyme A [mitochondrion] + 516.832 prot_Q07417 [cytoplasm] → 5 Acetyl Coenzyme A [mitochondrion] + 4 FADH2 [mitochondrion] + 5 H+ [mitochondrion] + 5 NADH [mitochondrion] + Octanoyl Coenzyme A (N-C8:0 Coenzyme A) [mitochondrion]
   Genes: Acads

1682. Beta oxidation  fatty acid
   5 CoA [mitochondrion] + 4 FAD [mitochondrion] + 5 H2O [mitochondrion] + 5 NAD+ [mitochondrion] + (2E)-Octadecenoyl Coenzyme A [mitochondrion] + 47.3706 prot_Q8BJT5 [cytoplasm] → 5 Acetyl Coenzyme A [mitochondrion] + 4 FADH2 [mitochondrion] + 5 H+ [mitochondrion] + 5 NADH [mitochondrion] + Octanoyl Coenzyme A (N-C8:0 Coenzyme A) [mitochondrion]
   Genes: Acadm

1683. Enoyl Coenzyme A Hydratase
   H2O [mitochondrion] + (2E)-Octadecenoyl Coenzyme A [mitochondrion] + 0.00405221 prot_Q8BMS1 [cytoplasm] → 3-Hydroxyoctadecanoyl Coenzyme A [mitochondrion]
   Genes: Hadha

1684. 3-Hydroxyacyl Coenzyme A Dehydrogenase
   3-Hydroxyoctadecanoyl Coenzyme A [mitochondrion] + NAD+ [mitochondrion] + 1.87659 prot_A2AFQ2 [cytoplasm] → 3-Oxooctadecanoyl Coenzyme A [mitochondrion] + H+ [mitochondrion] + NADH [mitochondrion]
   Genes: Hsd17b10

1685. Beta-ketoacyl CoA thiolase (18:0)
   3-Oxooctadecanoyl Coenzyme A [mitochondrion] + CoA [mitochondrion] + 0.00405221 prot_Q8BMS1 [cytoplasm] → Acetyl Coenzyme A [mitochondrion] + Palmitoyl Coenzyme A (N-C16:0 Coenzyme A) [mitochondrion]
   Genes: Hadha

1686. Acyl-CoA dehydrogenase (16:0)
   FAD [mitochondrion] + Palmitoyl Coenzyme A (N-C16:0 Coenzyme A) [mitochondrion] + 101.989 prot_B1AR28 [cytoplasm] → FADH2 [mitochondrion] + Trans-Hexadec-2-Enoyl Coenzyme A [mitochondrion]
   Genes: Acadvl

1687. Trans-2-enoyl-CoA reductase (NADPH) (C16:0), EC 1.3.1.38, 1.3.1.8
   H+ [mitochondrion] + Trans-Hexadec-2-Enoyl Coenzyme A [mitochondrion] + NADPH [mitochondrion] + 0.821066 prot_D6RHN4 [cytoplasm] → NADP+ [mitochondrion] + Palmitoyl Coenzyme A (N-C16:0 Coenzyme A) [mitochondrion]
   Genes: Pecr

1688. Acyl-CoA dehydrogenase (16:0)
   FAD [mitochondrion] + Palmitoyl Coenzyme A (N-C16:0 Coenzyme A) [mitochondrion] + 71.26 prot_A0A0R4J083 [cytoplasm] → FADH2 [mitochondrion] + Trans-Hexadec-2-Enoyl Coenzyme A [mitochondrion]
   Genes: Acadl

1689. Trans-2-enoyl-CoA reductase (NADPH) (C16:0), EC 1.3.1.38, 1.3.1.8
   H+ [mitochondrion] + Trans-Hexadec-2-Enoyl Coenzyme A [mitochondrion] + NADPH [mitochondrion] + 0.251741 prot_A2A845 [cytoplasm] → NADP+ [mitochondrion] + Palmitoyl Coenzyme A (N-C16:0 Coenzyme A) [mitochondrion]
   Genes: Mecr

1690. Acyl-CoA dehydrogenase (16:0)
   FAD [mitochondrion] + Palmitoyl Coenzyme A (N-C16:0 Coenzyme A) [mitochondrion] + 28.9744 prot_Q8BJT5 [cytoplasm] → FADH2 [mitochondrion] + Trans-Hexadec-2-Enoyl Coenzyme A [mitochondrion]
   Genes: Acadm

1691. Beta oxidation  fatty acid
   4 CoA [mitochondrion] + 3 FAD [mitochondrion] + 4 H2O [mitochondrion] + Trans-Hexadec-2-Enoyl Coenzyme A [mitochondrion] + 4 NAD+ [mitochondrion] + 47.3706 prot_Q8BJT5 [cytoplasm] → 4 Acetyl Coenzyme A [mitochondrion] + 3 FADH2 [mitochondrion] + 4 H+ [mitochondrion] + 4 NADH [mitochondrion] + Octanoyl Coenzyme A (N-C8:0 Coenzyme A) [mitochondrion]
   Genes: Acadm

1692. Beta oxidation  fatty acid
   4 CoA [mitochondrion] + 3 FAD [mitochondrion] + 4 H2O [mitochondrion] + Trans-Hexadec-2-Enoyl Coenzyme A [mitochondrion] + 4 NAD+ [mitochondrion] + 516.832 prot_Q07417 [cytoplasm] → 4 Acetyl Coenzyme A [mitochondrion] + 3 FADH2 [mitochondrion] + 4 H+ [mitochondrion] + 4 NADH [mitochondrion] + Octanoyl Coenzyme A (N-C8:0 Coenzyme A) [mitochondrion]
   Genes: Acads

1693. Acyl-CoA dehydrogenase (16:0)
   FAD [mitochondrion] + Palmitoyl Coenzyme A (N-C16:0 Coenzyme A) [mitochondrion] + 13.5164 prot_Q8BTY0 [cytoplasm] → FADH2 [mitochondrion] + Trans-Hexadec-2-Enoyl Coenzyme A [mitochondrion]
   Genes: Acad9

1694. Trans-2-enoyl-CoA reductase (NADPH) (C16:0) (reversible), EC 1.3.1.38, 1.3.1.8
   NADP+ [mitochondrion] + Palmitoyl Coenzyme A (N-C16:0 Coenzyme A) [mitochondrion] + 0.821066 prot_D6RHN4 [cytoplasm] → H+ [mitochondrion] + Trans-Hexadec-2-Enoyl Coenzyme A [mitochondrion] + NADPH [mitochondrion]
   Genes: Pecr

1695. Trans-2-enoyl-CoA reductase (NADPH) (C16:0) (reversible), EC 1.3.1.38, 1.3.1.8
   NADP+ [mitochondrion] + Palmitoyl Coenzyme A (N-C16:0 Coenzyme A) [mitochondrion] + 0.77893 prot_A2A845 [cytoplasm] → H+ [mitochondrion] + Trans-Hexadec-2-Enoyl Coenzyme A [mitochondrion] + NADPH [mitochondrion]
   Genes: Mecr

1696. Beta oxidation of long chain fatty acid
   CoA [mitochondrion] + FAD [mitochondrion] + H2O [mitochondrion] + NAD+ [mitochondrion] + Palmitoyl Coenzyme A (N-C16:0 Coenzyme A) [mitochondrion] + 0.000219595 prot_A0A0G2JER1 [cytoplasm] + 0.00336015 prot_B1AR28 [cytoplasm] + 0.00405221 prot_Q8BMS1 [cytoplasm] → Acetyl Coenzyme A [mitochondrion] + FADH2 [mitochondrion] + H+ [mitochondrion] + NADH [mitochondrion] + Myristoyl Coenzyme A [mitochondrion]
   Genes: Acadvl and Hadha and Hadhb

1697. Beta oxidation of long chain fatty acid
   4 CoA [mitochondrion] + 4 FAD [mitochondrion] + 4 H2O [mitochondrion] + 4 NAD+ [mitochondrion] + Palmitoyl Coenzyme A (N-C16:0 Coenzyme A) [mitochondrion] + 516.832 prot_Q07417 [cytoplasm] → 4 Acetyl Coenzyme A [mitochondrion] + 4 FADH2 [mitochondrion] + 4 H+ [mitochondrion] + 4 NADH [mitochondrion] + Octanoyl Coenzyme A (N-C8:0 Coenzyme A) [mitochondrion]
   Genes: Acads

1698. Beta oxidation of long chain fatty acid
   4 CoA [mitochondrion] + 4 FAD [mitochondrion] + 4 H2O [mitochondrion] + 4 NAD+ [mitochondrion] + Palmitoyl Coenzyme A (N-C16:0 Coenzyme A) [mitochondrion] + 47.3706 prot_Q8BJT5 [cytoplasm] → 4 Acetyl Coenzyme A [mitochondrion] + 4 FADH2 [mitochondrion] + 4 H+ [mitochondrion] + 4 NADH [mitochondrion] + Octanoyl Coenzyme A (N-C8:0 Coenzyme A) [mitochondrion]
   Genes: Acadm

1699. Beta oxidation of long chain fatty acid
   7 CoA [mitochondrion] + 7 FAD [mitochondrion] + 7 H2O [mitochondrion] + 7 NAD+ [mitochondrion] + Palmitoyl Coenzyme A (N-C16:0 Coenzyme A) [mitochondrion] + 47.3706 prot_Q8BJT5 [cytoplasm] → 8 Acetyl Coenzyme A [mitochondrion] + 7 FADH2 [mitochondrion] + 7 H+ [mitochondrion] + 7 NADH [mitochondrion]
   Genes: Acadm

1700. Beta oxidation of long chain fatty acid
   7 CoA [mitochondrion] + 7 FAD [mitochondrion] + 7 H2O [mitochondrion] + 7 NAD+ [mitochondrion] + Palmitoyl Coenzyme A (N-C16:0 Coenzyme A) [mitochondrion] + 516.832 prot_Q07417 [cytoplasm] → 8 Acetyl Coenzyme A [mitochondrion] + 7 FADH2 [mitochondrion] + 7 H+ [mitochondrion] + 7 NADH [mitochondrion]
   Genes: Acads

1701. Fatty Acid Beta Oxidation (C16->C16Oh), Mitochondrial
   FAD [mitochondrion] + H2O [mitochondrion] + Palmitoyl Coenzyme A (N-C16:0 Coenzyme A) [mitochondrion] + 0.00336015 prot_B1AR28 [cytoplasm] + 0.00405221 prot_Q8BMS1 [cytoplasm] → 3-Hydroxyhexadecanoyl Coenzyme A [mitochondrion] + FADH2 [mitochondrion]
   Genes: Acadvl and Hadha

1702. Palmitoyl Coenzyme A:Oxygen 2-Oxidoreductase
   Palmitoyl Coenzyme A (N-C16:0 Coenzyme A) [mitochondrion] + 2.65434 prot_B1AR28 [cytoplasm] + Ubiquinone-10 [mitochondrion] → Trans-Hexadec-2-Enoyl Coenzyme A [mitochondrion] + Ubiquinol-10 [mitochondrion]
   Genes: Acadvl

1703. Palmitoyl Coenzyme A:Oxygen 2-Oxidoreductase
   Palmitoyl Coenzyme A (N-C16:0 Coenzyme A) [mitochondrion] + 0.285268 prot_A0A0J9YVH1 [cytoplasm] + Ubiquinone-10 [mitochondrion] → Trans-Hexadec-2-Enoyl Coenzyme A [mitochondrion] + Ubiquinol-10 [mitochondrion]
   Genes: Acox3

1704. Palmitoyl Coenzyme A:Oxygen 2-Oxidoreductase
   Palmitoyl Coenzyme A (N-C16:0 Coenzyme A) [mitochondrion] + 71.26 prot_A0A0R4J083 [cytoplasm] + Ubiquinone-10 [mitochondrion] → Trans-Hexadec-2-Enoyl Coenzyme A [mitochondrion] + Ubiquinol-10 [mitochondrion]
   Genes: Acadl

1705. Palmitoyl Coenzyme A:Oxygen 2-Oxidoreductase
   Palmitoyl Coenzyme A (N-C16:0 Coenzyme A) [mitochondrion] + 112.003 prot_Q8BJT5 [cytoplasm] + Ubiquinone-10 [mitochondrion] → Trans-Hexadec-2-Enoyl Coenzyme A [mitochondrion] + Ubiquinol-10 [mitochondrion]
   Genes: Acadm

1706. Palmitoyl Coenzyme A:Oxygen 2-Oxidoreductase
   Palmitoyl Coenzyme A (N-C16:0 Coenzyme A) [mitochondrion] + 5.60607 prot_A2A848 [cytoplasm] + Ubiquinone-10 [mitochondrion] → Trans-Hexadec-2-Enoyl Coenzyme A [mitochondrion] + Ubiquinol-10 [mitochondrion]
   Genes: Acox1

1707. Beta-ketoacyl CoA thiolase (18:0)
   3-Oxooctadecanoyl Coenzyme A [mitochondrion] + CoA [mitochondrion] + 0.673437 prot_A0A0G2JER1 [cytoplasm] → Acetyl Coenzyme A [mitochondrion] + Palmitoyl Coenzyme A (N-C16:0 Coenzyme A) [mitochondrion]
   Genes: Hadhb

1708. Beta-ketoacyl CoA thiolase (18:0)
   3-Oxooctadecanoyl Coenzyme A [mitochondrion] + CoA [mitochondrion] + 1.53423 prot_Q3UKH3 [cytoplasm] → Acetyl Coenzyme A [mitochondrion] + Palmitoyl Coenzyme A (N-C16:0 Coenzyme A) [mitochondrion]
   Genes: Acaa2

1709. 3-Hydroxyacyl Coenzyme A Dehydrogenase
   3-Hydroxyoctadecanoyl Coenzyme A [mitochondrion] + NAD+ [mitochondrion] + 0.00405221 prot_Q8BMS1 [cytoplasm] → 3-Oxooctadecanoyl Coenzyme A [mitochondrion] + H+ [mitochondrion] + NADH [mitochondrion]
   Genes: Hadha

1710. 3-Hydroxyacyl Coenzyme A Dehydrogenase
   3-Hydroxyoctadecanoyl Coenzyme A [mitochondrion] + NAD+ [mitochondrion] + 0.00526876 prot_Q61425 [cytoplasm] → 3-Oxooctadecanoyl Coenzyme A [mitochondrion] + H+ [mitochondrion] + NADH [mitochondrion]
   Genes: Hadh

1711. Enoyl Coenzyme A Hydratase
   H2O [mitochondrion] + (2E)-Octadecenoyl Coenzyme A [mitochondrion] + 0.00154275 prot_Q8BH95 [cytoplasm] → 3-Hydroxyoctadecanoyl Coenzyme A [mitochondrion]
   Genes: Echs1

1712. Transport of 3-Hydroxy-Isovaleryl Carnitine into Extra Cellular Space
   3-Hydroxy-Isovaleryl Carnitine [cytoplasm] → 3-Hydroxy-Isovaleryl Carnitine [extracellular]

1713. Production of succinyl carnitine (reversible)
   Succinyl Carnitine [peroxisome] + CoA [peroxisome] + 13.859 prot_Q9QZZ3 [cytoplasm] → L-Carnitine [peroxisome] + Succinyl Coenzyme A [peroxisome]
   Genes: Crot

1714. Carnitine dimethyl nonanoyl transferase, revsible, peroxisomal
   L-Carnitine [peroxisome] + 4,8 Dimethylnonanoyl Coenzyme A [peroxisome] + 9.24763 prot_Q9QZZ3 [cytoplasm] → CoA [peroxisome] + 4,8-Dimethylnonanoyl Carnitine [peroxisome]
   Genes: Crot

1715. Carnitine dimethyl nonanoyl transferase, revsible, peroxisomal (reversible)
   CoA [peroxisome] + 4,8-Dimethylnonanoyl Carnitine [peroxisome] + 6.40044 prot_Q9QZZ3 [cytoplasm] → L-Carnitine [peroxisome] + 4,8 Dimethylnonanoyl Coenzyme A [peroxisome]
   Genes: Crot

1716. Carnitine dimethyl nonanoyl transferase, revsible, peroxisomal
   L-Carnitine [peroxisome] + 4,8 Dimethylnonanoyl Coenzyme A [peroxisome] + 0.195369 prot_H7BX88 [cytoplasm] → CoA [peroxisome] + 4,8-Dimethylnonanoyl Carnitine [peroxisome]
   Genes: Crat

1717. Carnitine dimethyl nonanoyl transferase, revsible, peroxisomal (reversible)
   CoA [peroxisome] + 4,8-Dimethylnonanoyl Carnitine [peroxisome] + 0.195369 prot_H7BX88 [cytoplasm] → L-Carnitine [peroxisome] + 4,8 Dimethylnonanoyl Coenzyme A [peroxisome]
   Genes: Crat

1718. Carnitine O-aceyltransferase, peroxisomal
   L-Carnitine [peroxisome] + Propanoyl Coenzyme A [peroxisome] + 0.195369 prot_H7BX88 [cytoplasm] → CoA [peroxisome] + O-Propanoylcarnitine [peroxisome]
   Genes: Crat

1719. Carnitine O-aceyltransferase, peroxisomal (reversible)
   CoA [peroxisome] + O-Propanoylcarnitine [peroxisome] + 0.195369 prot_H7BX88 [cytoplasm] → L-Carnitine [peroxisome] + Propanoyl Coenzyme A [peroxisome]
   Genes: Crat

1720. Carnitine O acetyltransferase  reverse direction  peroxisomal, EC 2.3.1.7
   Acetyl Coenzyme A [peroxisome] + L-Carnitine [peroxisome] + 0.195369 prot_H7BX88 [cytoplasm] → O-Acetylcarnitine [peroxisome] + CoA [peroxisome]
   Genes: Crat

1721. Carnitine O acetyltransferase  reverse direction  peroxisomal (reversible), EC 2.3.1.7
   O-Acetylcarnitine [peroxisome] + CoA [peroxisome] + 0.195369 prot_H7BX88 [cytoplasm] → Acetyl Coenzyme A [peroxisome] + L-Carnitine [peroxisome]
   Genes: Crat

1722. Choloyl Coenzyme A Hydrolase
   Acetyl Coenzyme A [peroxisome] + H2O [peroxisome] + 123.778 prot_G3UXJ8 [cytoplasm] → Acetate [peroxisome] + CoA [peroxisome] + H+ [peroxisome]
   Genes: Acot8

1723. Acetyl Coenzyme A C-Acyltransferase (reversible)
   Cis,Cis-Palmito-7,10-Dienoyl Coenzyme A [peroxisome] + Acetyl Coenzyme A [peroxisome] + 0.0135787 prot_Q8VCH0 [cytoplasm] → 3-Oxolinoleoyl Coenzyme A [peroxisome] + CoA [peroxisome]
   Genes: Acaa1b

1724. 3-Hydroxyacyl Coenzyme A Dehydrogenase (reversible)
   3-Oxolinoleoyl Coenzyme A [peroxisome] + H+ [peroxisome] + NADH [peroxisome] + 0.112645 prot_P51660 [cytoplasm] → (3S)-3-Hydroxylinoleoyl Coenzyme A [peroxisome] + NAD+ [peroxisome]
   Genes: Hsd17b4

1725. 3-Hydroxyacyl Coenzyme A Dehydrogenase
   (3S)-3-Hydroxylinoleoyl Coenzyme A [peroxisome] + NAD+ [peroxisome] + 0.112645 prot_P51660 [cytoplasm] → 3-Oxolinoleoyl Coenzyme A [peroxisome] + H+ [peroxisome] + NADH [peroxisome]
   Genes: Hsd17b4

1726. 3-Hydroxyacyl Coenzyme A Dehydrogenase (reversible)
   3-Oxolinoleoyl Coenzyme A [peroxisome] + H+ [peroxisome] + NADH [peroxisome] + 0.0454238 prot_Q9R0Z4 [cytoplasm] → (3S)-3-Hydroxylinoleoyl Coenzyme A [peroxisome] + NAD+ [peroxisome]
   Genes: Ehhadh

1727. 3-Hydroxyacyl Coenzyme A Dehydrogenase
   (3S)-3-Hydroxylinoleoyl Coenzyme A [peroxisome] + NAD+ [peroxisome] + 0.137958 prot_Q9R0Z4 [cytoplasm] → 3-Oxolinoleoyl Coenzyme A [peroxisome] + H+ [peroxisome] + NADH [peroxisome]
   Genes: Ehhadh

1728. Acetyl Coenzyme A C-Acyltransferase
   3-Oxolinoleoyl Coenzyme A [peroxisome] + CoA [peroxisome] + 0.0135787 prot_Q8VCH0 [cytoplasm] → Cis,Cis-Palmito-7,10-Dienoyl Coenzyme A [peroxisome] + Acetyl Coenzyme A [peroxisome]
   Genes: Acaa1b

1729. RE1517X
   Cis,Cis-Palmito-7,10-Dienoyl Coenzyme A [peroxisome] + FAD [peroxisome] + 5.60607 prot_A2A848 [cytoplasm] → Trans,Cis,Cis-2,7,10-Hexadecatrienoyl Coenzyme A [peroxisome] + FADH2 [peroxisome]
   Genes: Acox1

1730. RE1517X (reversible)
   Trans,Cis,Cis-2,7,10-Hexadecatrienoyl Coenzyme A [peroxisome] + FADH2 [peroxisome] + 5.60607 prot_A2A848 [cytoplasm] → Cis,Cis-Palmito-7,10-Dienoyl Coenzyme A [peroxisome] + FAD [peroxisome]
   Genes: Acox1

1731. RE1517X
   Cis,Cis-Palmito-7,10-Dienoyl Coenzyme A [peroxisome] + FAD [peroxisome] + 1.31516 prot_A0A0J9YVH1 [cytoplasm] → Trans,Cis,Cis-2,7,10-Hexadecatrienoyl Coenzyme A [peroxisome] + FADH2 [peroxisome]
   Genes: Acox3

1732. RE1517X (reversible)
   Trans,Cis,Cis-2,7,10-Hexadecatrienoyl Coenzyme A [peroxisome] + FADH2 [peroxisome] + 0.198424 prot_A0A0J9YVH1 [cytoplasm] → Cis,Cis-Palmito-7,10-Dienoyl Coenzyme A [peroxisome] + FAD [peroxisome]
   Genes: Acox3

1733. Enoyl Coenzyme A Hydratase
   Trans,Cis,Cis-2,7,10-Hexadecatrienoyl Coenzyme A [peroxisome] + H2O [peroxisome] + 0.95741 prot_Q9R0Z4 [cytoplasm] → (3S)-3-Hydroxy-Cis,Cis-Palmito-7,10-Dienoyl Coenzyme A [peroxisome]
   Genes: Ehhadh

1734. Enoyl Coenzyme A Hydratase (reversible)
   (3S)-3-Hydroxy-Cis,Cis-Palmito-7,10-Dienoyl Coenzyme A [peroxisome] + 0.95741 prot_Q9R0Z4 [cytoplasm] → Trans,Cis,Cis-2,7,10-Hexadecatrienoyl Coenzyme A [peroxisome] + H2O [peroxisome]
   Genes: Ehhadh

1735. Dodecenoyl Coenzyme A Isomerase (reversible)
   Trans,Cis,Cis-2,7,10-Hexadecatrienoyl Coenzyme A [peroxisome] + 0.0214918 prot_Q3TCD4 [cytoplasm] → 3Z,7Z,10Z-Hexadecatrienoyl Coenzyme A [peroxisome]
   Genes: Eci2

1736. Dodecenoyl Coenzyme A Isomerase
   3Z,7Z,10Z-Hexadecatrienoyl Coenzyme A [peroxisome] + 0.0214918 prot_Q3TCD4 [cytoplasm] → Trans,Cis,Cis-2,7,10-Hexadecatrienoyl Coenzyme A [peroxisome]
   Genes: Eci2

1737. Dodecenoyl Coenzyme A Isomerase (reversible)
   Trans,Cis,Cis-2,7,10-Hexadecatrienoyl Coenzyme A [peroxisome] + 0.0164871 prot_Q9R0Z4 [cytoplasm] → 3Z,7Z,10Z-Hexadecatrienoyl Coenzyme A [peroxisome]
   Genes: Ehhadh

1738. Dodecenoyl Coenzyme A Isomerase
   3Z,7Z,10Z-Hexadecatrienoyl Coenzyme A [peroxisome] + 0.0164871 prot_Q9R0Z4 [cytoplasm] → Trans,Cis,Cis-2,7,10-Hexadecatrienoyl Coenzyme A [peroxisome]
   Genes: Ehhadh

1739. 2,4-Dienoyl Coenzyme A Reductase (NADPH) (reversible)
   3Z,7Z,10Z-Hexadecatrienoyl Coenzyme A [peroxisome] + NADP+ [peroxisome] + 0.208556 prot_A0A494B906 [cytoplasm] → 2E,4Z,7Z,10Z-Hexadecatetraenoyl Coenzyme A [peroxisome] + H+ [peroxisome] + NADPH [peroxisome]
   Genes: Decr2

1740. 2,4-Dienoyl Coenzyme A Reductase (NADPH)
   2E,4Z,7Z,10Z-Hexadecatetraenoyl Coenzyme A [peroxisome] + H+ [peroxisome] + NADPH [peroxisome] + 0.0956518 prot_A0A494B906 [cytoplasm] → 3Z,7Z,10Z-Hexadecatrienoyl Coenzyme A [peroxisome] + NADP+ [peroxisome]
   Genes: Decr2

1741. 3-Hydroxyacyl Coenzyme A Dehydrogenase
   (3S)-3-Hydroxy-Cis,Cis-Palmito-7,10-Dienoyl Coenzyme A [peroxisome] + NAD+ [peroxisome] + 0.112645 prot_P51660 [cytoplasm] → 3-Oxo-Cis,Cis-7,10-Hexadecadienoyl Coenzyme A [peroxisome] + H+ [peroxisome] + NADH [peroxisome]
   Genes: Hsd17b4

1742. 3-Hydroxyacyl Coenzyme A Dehydrogenase (reversible)
   3-Oxo-Cis,Cis-7,10-Hexadecadienoyl Coenzyme A [peroxisome] + H+ [peroxisome] + NADH [peroxisome] + 0.112645 prot_P51660 [cytoplasm] → (3S)-3-Hydroxy-Cis,Cis-Palmito-7,10-Dienoyl Coenzyme A [peroxisome] + NAD+ [peroxisome]
   Genes: Hsd17b4

1743. 3-Hydroxyacyl Coenzyme A Dehydrogenase
   (3S)-3-Hydroxy-Cis,Cis-Palmito-7,10-Dienoyl Coenzyme A [peroxisome] + NAD+ [peroxisome] + 0.137958 prot_Q9R0Z4 [cytoplasm] → 3-Oxo-Cis,Cis-7,10-Hexadecadienoyl Coenzyme A [peroxisome] + H+ [peroxisome] + NADH [peroxisome]
   Genes: Ehhadh

1744. 3-Hydroxyacyl Coenzyme A Dehydrogenase (reversible)
   3-Oxo-Cis,Cis-7,10-Hexadecadienoyl Coenzyme A [peroxisome] + H+ [peroxisome] + NADH [peroxisome] + 0.0454238 prot_Q9R0Z4 [cytoplasm] → (3S)-3-Hydroxy-Cis,Cis-Palmito-7,10-Dienoyl Coenzyme A [peroxisome] + NAD+ [peroxisome]
   Genes: Ehhadh

1745. Acetyl Coenzyme A C-Acyltransferase
   3-Oxo-Cis,Cis-7,10-Hexadecadienoyl Coenzyme A [peroxisome] + CoA [peroxisome] + 0.0135787 prot_Q8VCH0 [cytoplasm] → Cis,Cis-Myristo-5,8-Dienoyl Coenzyme A [peroxisome] + Acetyl Coenzyme A [peroxisome]
   Genes: Acaa1b

1746. RE1518X
   Cis,Cis-Myristo-5,8-Dienoyl Coenzyme A [peroxisome] + FAD [peroxisome] + 5.60607 prot_A2A848 [cytoplasm] → Trans-2-Cis,Cis-5,8-Tetradecatrienoyl Coenzyme A [peroxisome] + FADH2 [peroxisome]
   Genes: Acox1

1747. Enoyl Coenzyme A Hydratase
   Trans-2-Cis,Cis-5,8-Tetradecatrienoyl Coenzyme A [peroxisome] + H2O [peroxisome] + 0.95741 prot_Q9R0Z4 [cytoplasm] → 3(S)-Hydroxy-5Z,8Z-Tetradecadienoyl Coenzyme A [peroxisome]
   Genes: Ehhadh

1748. Enoyl Coenzyme A Hydratase (reversible)
   3(S)-Hydroxy-5Z,8Z-Tetradecadienoyl Coenzyme A [peroxisome] + 0.95741 prot_Q9R0Z4 [cytoplasm] → Trans-2-Cis,Cis-5,8-Tetradecatrienoyl Coenzyme A [peroxisome] + H2O [peroxisome]
   Genes: Ehhadh

1749. 3-Hydroxyacyl Coenzyme A Dehydrogenase
   3(S)-Hydroxy-5Z,8Z-Tetradecadienoyl Coenzyme A [peroxisome] + NAD+ [peroxisome] + 0.112645 prot_P51660 [cytoplasm] → 3-Oxo-Cis,Cis-5,8-Tetradecadienoyl Coenzyme A [peroxisome] + H+ [peroxisome] + NADH [peroxisome]
   Genes: Hsd17b4

1750. 3-Hydroxyacyl Coenzyme A Dehydrogenase (reversible)
   3-Oxo-Cis,Cis-5,8-Tetradecadienoyl Coenzyme A [peroxisome] + H+ [peroxisome] + NADH [peroxisome] + 0.112645 prot_P51660 [cytoplasm] → 3(S)-Hydroxy-5Z,8Z-Tetradecadienoyl Coenzyme A [peroxisome] + NAD+ [peroxisome]
   Genes: Hsd17b4

1751. 3-Hydroxyacyl Coenzyme A Dehydrogenase
   3(S)-Hydroxy-5Z,8Z-Tetradecadienoyl Coenzyme A [peroxisome] + NAD+ [peroxisome] + 0.137958 prot_Q9R0Z4 [cytoplasm] → 3-Oxo-Cis,Cis-5,8-Tetradecadienoyl Coenzyme A [peroxisome] + H+ [peroxisome] + NADH [peroxisome]
   Genes: Ehhadh

1752. 3-Hydroxyacyl Coenzyme A Dehydrogenase (reversible)
   3-Oxo-Cis,Cis-5,8-Tetradecadienoyl Coenzyme A [peroxisome] + H+ [peroxisome] + NADH [peroxisome] + 0.0454238 prot_Q9R0Z4 [cytoplasm] → 3(S)-Hydroxy-5Z,8Z-Tetradecadienoyl Coenzyme A [peroxisome] + NAD+ [peroxisome]
   Genes: Ehhadh

1753. Acetyl Coenzyme A C-Acyltransferase
   3-Oxo-Cis,Cis-5,8-Tetradecadienoyl Coenzyme A [peroxisome] + CoA [peroxisome] + 0.0135787 prot_Q8VCH0 [cytoplasm] → Cis,Cis-3,6-Dodecadienoyl Coenzyme A [peroxisome] + Acetyl Coenzyme A [peroxisome]
   Genes: Acaa1b

1754. Acetyl Coenzyme A C-Acyltransferase (reversible)
   Cis,Cis-3,6-Dodecadienoyl Coenzyme A [peroxisome] + Acetyl Coenzyme A [peroxisome] + 0.0135787 prot_Q8VCH0 [cytoplasm] → 3-Oxo-Cis,Cis-5,8-Tetradecadienoyl Coenzyme A [peroxisome] + CoA [peroxisome]
   Genes: Acaa1b

1755. Dodecenoyl Coenzyme A Isomerase
   Cis,Cis-3,6-Dodecadienoyl Coenzyme A [peroxisome] + 0.0214918 prot_Q3TCD4 [cytoplasm] → Trans,Cis-Lauro-2,6-Dienoyl Coenzyme A [peroxisome]
   Genes: Eci2

1756. Enoyl Coenzyme A Hydratase
   Trans,Cis-Lauro-2,6-Dienoyl Coenzyme A [peroxisome] + H2O [peroxisome] + 0.95741 prot_Q9R0Z4 [cytoplasm] → (3S)-3-Hydroxydodec-Cis-6-Enoyl Coenzyme A [peroxisome]
   Genes: Ehhadh

1757. Enoyl Coenzyme A Hydratase (reversible)
   (3S)-3-Hydroxydodec-Cis-6-Enoyl Coenzyme A [peroxisome] + 0.95741 prot_Q9R0Z4 [cytoplasm] → Trans,Cis-Lauro-2,6-Dienoyl Coenzyme A [peroxisome] + H2O [peroxisome]
   Genes: Ehhadh

1758. Dodecenoyl Coenzyme A Isomerase (reversible)
   Trans,Cis-Lauro-2,6-Dienoyl Coenzyme A [peroxisome] + 0.0214918 prot_Q3TCD4 [cytoplasm] → Cis,Cis-3,6-Dodecadienoyl Coenzyme A [peroxisome]
   Genes: Eci2

1759. Dodecenoyl Coenzyme A Isomerase
   Cis,Cis-3,6-Dodecadienoyl Coenzyme A [peroxisome] + 0.0164871 prot_Q9R0Z4 [cytoplasm] → Trans,Cis-Lauro-2,6-Dienoyl Coenzyme A [peroxisome]
   Genes: Ehhadh

1760. Dodecenoyl Coenzyme A Isomerase (reversible)
   Trans,Cis-Lauro-2,6-Dienoyl Coenzyme A [peroxisome] + 0.0164871 prot_Q9R0Z4 [cytoplasm] → Cis,Cis-3,6-Dodecadienoyl Coenzyme A [peroxisome]
   Genes: Ehhadh

1761. RE1527X
   (3S)-3-Hydroxydodec-Cis-6-Enoyl Coenzyme A [peroxisome] + NAD+ [peroxisome] + 0.112645 prot_P51660 [cytoplasm] → 3-Oxolaur-6-Cis-Enoyl Coenzyme A [peroxisome] + H+ [peroxisome] + NADH [peroxisome]
   Genes: Hsd17b4

1762. RE1527X (reversible)
   3-Oxolaur-6-Cis-Enoyl Coenzyme A [peroxisome] + H+ [peroxisome] + NADH [peroxisome] + 0.112645 prot_P51660 [cytoplasm] → (3S)-3-Hydroxydodec-Cis-6-Enoyl Coenzyme A [peroxisome] + NAD+ [peroxisome]
   Genes: Hsd17b4

1763. RE1527X
   (3S)-3-Hydroxydodec-Cis-6-Enoyl Coenzyme A [peroxisome] + NAD+ [peroxisome] + 0.137958 prot_Q9R0Z4 [cytoplasm] → 3-Oxolaur-6-Cis-Enoyl Coenzyme A [peroxisome] + H+ [peroxisome] + NADH [peroxisome]
   Genes: Ehhadh

1764. RE1527X (reversible)
   3-Oxolaur-6-Cis-Enoyl Coenzyme A [peroxisome] + H+ [peroxisome] + NADH [peroxisome] + 0.0454238 prot_Q9R0Z4 [cytoplasm] → (3S)-3-Hydroxydodec-Cis-6-Enoyl Coenzyme A [peroxisome] + NAD+ [peroxisome]
   Genes: Ehhadh

1765. Acetyl Coenzyme A C-Acyltransferase
   3-Oxolaur-6-Cis-Enoyl Coenzyme A [peroxisome] + CoA [peroxisome] + 0.0135787 prot_Q8VCH0 [cytoplasm] → Acetyl Coenzyme A [peroxisome] + 4-Decenoyl Coenzyme A [peroxisome]
   Genes: Acaa1b

1766. Acetyl Coenzyme A C-Acyltransferase (reversible)
   Cis,Cis-Myristo-5,8-Dienoyl Coenzyme A [peroxisome] + Acetyl Coenzyme A [peroxisome] + 0.0135787 prot_Q8VCH0 [cytoplasm] → 3-Oxo-Cis,Cis-7,10-Hexadecadienoyl Coenzyme A [peroxisome] + CoA [peroxisome]
   Genes: Acaa1b

1767. Acetyl Coenzyme A C-Acyltransferase (reversible)
   Acetyl Coenzyme A [peroxisome] + 4-Decenoyl Coenzyme A [peroxisome] + 0.0135787 prot_Q8VCH0 [cytoplasm] → 3-Oxolaur-6-Cis-Enoyl Coenzyme A [peroxisome] + CoA [peroxisome]
   Genes: Acaa1b

1768. Acetyl Coenzyme A C-Acyltransferase (reversible)
   Acetyl Coenzyme A [peroxisome] + Gamma-Linolenoyl Coenzyme A [peroxisome] + 0.0135787 prot_Q8VCH0 [cytoplasm] → 3-Oxo-Dihomo-Gama-Linolenoyl Coenzyme A [peroxisome] + CoA [peroxisome]
   Genes: Acaa1b

1769. 3-Hydroxyacyl Coenzyme A Dehydrogenase (reversible)
   3-Oxo-Dihomo-Gama-Linolenoyl Coenzyme A [peroxisome] + H+ [peroxisome] + NADH [peroxisome] + 0.112645 prot_P51660 [cytoplasm] → 3(S)-Hydroxy-Dihomo-Gama-Linolenoyl Coenzyme A [peroxisome] + NAD+ [peroxisome]
   Genes: Hsd17b4

1770. Enoyl Coenzyme A Hydratase (reversible)
   3(S)-Hydroxy-Dihomo-Gama-Linolenoyl Coenzyme A [peroxisome] + 0.95741 prot_Q9R0Z4 [cytoplasm] → Trans-2-Cis,Cis,Cis-8,11,14-Eicosatetraenoyl Coenzyme A [peroxisome] + H2O [peroxisome]
   Genes: Ehhadh

1771. Enoyl Coenzyme A Hydratase
   Trans-2-Cis,Cis,Cis-8,11,14-Eicosatetraenoyl Coenzyme A [peroxisome] + H2O [peroxisome] + 0.95741 prot_Q9R0Z4 [cytoplasm] → 3(S)-Hydroxy-Dihomo-Gama-Linolenoyl Coenzyme A [peroxisome]
   Genes: Ehhadh

1772. 3-Hydroxyacyl Coenzyme A Dehydrogenase
   3(S)-Hydroxy-Dihomo-Gama-Linolenoyl Coenzyme A [peroxisome] + NAD+ [peroxisome] + 0.112645 prot_P51660 [cytoplasm] → 3-Oxo-Dihomo-Gama-Linolenoyl Coenzyme A [peroxisome] + H+ [peroxisome] + NADH [peroxisome]
   Genes: Hsd17b4

1773. 3-Hydroxyacyl Coenzyme A Dehydrogenase (reversible)
   3-Oxo-Dihomo-Gama-Linolenoyl Coenzyme A [peroxisome] + H+ [peroxisome] + NADH [peroxisome] + 0.0454238 prot_Q9R0Z4 [cytoplasm] → 3(S)-Hydroxy-Dihomo-Gama-Linolenoyl Coenzyme A [peroxisome] + NAD+ [peroxisome]
   Genes: Ehhadh

1774. 3-Hydroxyacyl Coenzyme A Dehydrogenase
   3(S)-Hydroxy-Dihomo-Gama-Linolenoyl Coenzyme A [peroxisome] + NAD+ [peroxisome] + 0.137958 prot_Q9R0Z4 [cytoplasm] → 3-Oxo-Dihomo-Gama-Linolenoyl Coenzyme A [peroxisome] + H+ [peroxisome] + NADH [peroxisome]
   Genes: Ehhadh

1775. Acetyl Coenzyme A C-Acyltransferase
   3-Oxo-Dihomo-Gama-Linolenoyl Coenzyme A [peroxisome] + CoA [peroxisome] + 0.0135787 prot_Q8VCH0 [cytoplasm] → Acetyl Coenzyme A [peroxisome] + Gamma-Linolenoyl Coenzyme A [peroxisome]
   Genes: Acaa1b

1776. Acetyl Coenzyme A C-Acyltransferase (reversible)
   4Z,7Z,10Z-Hexadecatrienoyl Coenzyme A [peroxisome] + Acetyl Coenzyme A [peroxisome] + 0.0135787 prot_Q8VCH0 [cytoplasm] → 3-Oxo-6Z,9Z,12Z-Octadecatrienoyl Coenzyme A [peroxisome] + CoA [peroxisome]
   Genes: Acaa1b

1777. Acetyl Coenzyme A C-Acyltransferase
   3-Oxo-6Z,9Z,12Z-Octadecatrienoyl Coenzyme A [peroxisome] + CoA [peroxisome] + 0.0135787 prot_Q8VCH0 [cytoplasm] → 4Z,7Z,10Z-Hexadecatrienoyl Coenzyme A [peroxisome] + Acetyl Coenzyme A [peroxisome]
   Genes: Acaa1b

1778. Acyl Coenzyme A Oxidase
   4Z,7Z,10Z-Hexadecatrienoyl Coenzyme A [peroxisome] + Oxygen [peroxisome] + 1.31516 prot_A0A0J9YVH1 [cytoplasm] → 2E,4Z,7Z,10Z-Hexadecatetraenoyl Coenzyme A [peroxisome] + Hydrogen Peroxide [peroxisome]
   Genes: Acox3

1779. Acyl Coenzyme A Oxidase
   4Z,7Z,10Z-Hexadecatrienoyl Coenzyme A [peroxisome] + Oxygen [peroxisome] + 1.83782 prot_E9Q5T5 [cytoplasm] → 2E,4Z,7Z,10Z-Hexadecatetraenoyl Coenzyme A [peroxisome] + Hydrogen Peroxide [peroxisome]
   Genes: Acox2

1780. Acyl Coenzyme A Oxidase
   4Z,7Z,10Z-Hexadecatrienoyl Coenzyme A [peroxisome] + Oxygen [peroxisome] + 5.60607 prot_A2A848 [cytoplasm] → 2E,4Z,7Z,10Z-Hexadecatetraenoyl Coenzyme A [peroxisome] + Hydrogen Peroxide [peroxisome]
   Genes: Acox1

1781. 3-Hydroxyacyl Coenzyme A Dehydrogenase (reversible)
   3-Oxo-6Z,9Z,12Z-Octadecatrienoyl Coenzyme A [peroxisome] + H+ [peroxisome] + NADH [peroxisome] + 0.112645 prot_P51660 [cytoplasm] → 3(S)-Hydroxy-6Z,9Z,12Z-Octadecatrienoyl Coenzyme A [peroxisome] + NAD+ [peroxisome]
   Genes: Hsd17b4

1782. Enoyl Coenzyme A Hydratase (reversible)
   3(S)-Hydroxy-6Z,9Z,12Z-Octadecatrienoyl Coenzyme A [peroxisome] + 0.95741 prot_Q9R0Z4 [cytoplasm] → 2E,6Z,9Z,12Z-Octadecatetraenoyl Coenzyme A [peroxisome] + H2O [peroxisome]
   Genes: Ehhadh

1783. Enoyl Coenzyme A Hydratase
   2E,6Z,9Z,12Z-Octadecatetraenoyl Coenzyme A [peroxisome] + H2O [peroxisome] + 0.95741 prot_Q9R0Z4 [cytoplasm] → 3(S)-Hydroxy-6Z,9Z,12Z-Octadecatrienoyl Coenzyme A [peroxisome]
   Genes: Ehhadh

1784. 3-Hydroxyacyl Coenzyme A Dehydrogenase
   3(S)-Hydroxy-6Z,9Z,12Z-Octadecatrienoyl Coenzyme A [peroxisome] + NAD+ [peroxisome] + 0.112645 prot_P51660 [cytoplasm] → 3-Oxo-6Z,9Z,12Z-Octadecatrienoyl Coenzyme A [peroxisome] + H+ [peroxisome] + NADH [peroxisome]
   Genes: Hsd17b4

1785. 3-Hydroxyacyl Coenzyme A Dehydrogenase (reversible)
   3-Oxo-6Z,9Z,12Z-Octadecatrienoyl Coenzyme A [peroxisome] + H+ [peroxisome] + NADH [peroxisome] + 0.0454238 prot_Q9R0Z4 [cytoplasm] → 3(S)-Hydroxy-6Z,9Z,12Z-Octadecatrienoyl Coenzyme A [peroxisome] + NAD+ [peroxisome]
   Genes: Ehhadh

1786. 3-Hydroxyacyl Coenzyme A Dehydrogenase
   3(S)-Hydroxy-6Z,9Z,12Z-Octadecatrienoyl Coenzyme A [peroxisome] + NAD+ [peroxisome] + 0.137958 prot_Q9R0Z4 [cytoplasm] → 3-Oxo-6Z,9Z,12Z-Octadecatrienoyl Coenzyme A [peroxisome] + H+ [peroxisome] + NADH [peroxisome]
   Genes: Ehhadh

1787. Beta oxidation of long chain fatty acid
   5 CoA [peroxisome] + 5 H2O [peroxisome] + Gamma-Linolenoyl Coenzyme A [peroxisome] + 5 NAD+ [peroxisome] + 2 Oxygen [peroxisome] + 0.0216145 prot_A2A848 [cytoplasm] + 0.0245315 prot_P51660 [cytoplasm] + 0.0135787 prot_Q8VCH0 [cytoplasm] → 5 Acetyl Coenzyme A [peroxisome] + 2 Hydrogen Peroxide [peroxisome] + 5 H+ [peroxisome] + 5 NADH [peroxisome] + Octanoyl Coenzyme A (N-C8:0 Coenzyme A) [peroxisome]
   Genes: Hsd17b4 and Acaa1b and Acox1

Subsystem: Fatty acid oxidation